Path2Models BMID000000141234: Glutathione metabolism
Organism: Thermoanaerobacter tengcongensis (strain DSM 15242 / JCM 11007 / NBRC 100824 / MB4)
6 reactions and 6 genes.
The model assigns no subsystems; reactions are grouped by the KEGG pathway of their KEGG reaction, so a group may be only a fragment of its pathway. Arrows are two-way because the pipeline did not curate directions.

reaction | equation | compartment | EC | gene rule | PMID
6-phospho-D-gluconate:NADP+ 2-oxidoreductase (decarboxylating) | CO(2) + D-ribulose 5-phosphate(2-) + NADPH <-> 6-phosphonatooxy-D-gluconate + NADP(+) | intracellular | 1.1.1.-, 1.1.1.44 | TTE0195 or TTE1941 | -
D-glucose-6-phosphate:NADP+ 1-oxidoreductase | H(+) + 6-O-phosphono-D-glucono-1,5-lactone + NADPH <-> NADP(+) + beta-D-glucose 6-phosphate(2-) | intracellular | 1.1.1.49 | TTE1005 | -
Isocitrate:NADP+ oxidoreductase (decarboxylating) | CO(2) + 2-oxoglutarate + NADPH <-> NADP(+) + isocitrate(3-) | intracellular | 1.1.1.42 | TTE0387 | -
S-adenosylmethioninamine:spermidine 3-aminopropyltransferase | H(+) + 5'-S-methyl-5'-thioadenosine + spermine(4+) <-> spermidine(3+) + S-adenosylmethioninaminium | intracellular | 2.5.1.16, 2.5.1.22 | TTE1334 | -
S-adenosylmethioninamine:putrescine 3-aminopropyltransferase | H(+) + spermidine(3+) + 5'-S-methyl-5'-thioadenosine <-> putrescine + S-adenosylmethioninaminium | intracellular | 2.5.1.16 | TTE1334 or MetaCyc_GJEB_3157_MONOMER | -
S-adenosylmethioninamine:cadaverine 3-aminopropyltransferase | H(+) + 5'-S-methyl-5'-thioadenosine + aminopropylcadaverine <-> S-adenosylmethioninaminium + cadaverine | intracellular | 2.5.1.16 | TTE1334 | -